Organism: Homo sapiens
Category: Metabolite Pathway / Metabolic

Description
A triglyceride (TG, triacylglycerol, TAG, or triacylglyceride) is an ester derived from glycerol and three fatty acids. Triglycerides are the main constituents of body fat in humans and other animals, as well as vegetable fat. They are also present in the blood to enable the bidirectional transference of adipose fat and blood glucose from the liver, and are a major component of human skin oils. (Wikipedia) De novo biosynthesis of triglycerides is also known as the phosphatidic acid pathway, and it is mainly associated with the liver and adipose tissue. All membrane-localized enzymes are coloured dark green in the image. First, dihydroxyacetone phosphate (or glycerone phosphate) from glycolysis is used by the cytosolic enzyme glycerol-3-phosphate dehydrogenase [NAD(+)] to synthesize sn-glycerol 3-phosphate. Second, the mitochondrial outer membrane enzyme glycerol-3-phosphate acyltransferase esterifies an acyl-group to the sn-1 position of sn-glycerol 3-phosphate to form 1-acyl-sn-glycerol 3-phosphate (lysophosphatidic acid or LPA). The next three steps are localized to the endoplasmic reticulum membrane. The enzyme 1-acyl-sn-glycerol-3-phosphate acyltransferase converts LPA into phosphatidic acid (1,2-diacyl-sn-glycerol 3-phosphate) by esterifying an acyl-group to the sn-2 position of the glycerol backbone. Next, magnesium-dependent phosphatidate phosphatase catalyzes the conversion of phosphatidic acid into diacylglycerol. Last, the enzyme diacylglycerol O-acyltransferase synthesizes triacylglycerol from diacylglycerol and a fatty acyl-CoA.

Reactions
1. NADH + Dihydroxyacetone phosphate + Hydrogen Ion => NAD + Glycerol 3-phosphate; enzyme: Glycerol-3-phosphate dehydrogenase [NAD(+)], cytoplasmic (GPD1)
2. Myristoleoyl-CoA + Glycerol 3-phosphate => Coenzyme A + LPA(14:1(9Z)/0:0); enzyme: Glycerol-3-phosphate acyltransferase 1, mitochondrial (GPAM)
3. LPA(14:1(9Z)/0:0) + Docosadienoyl-CoA => Coenzyme A + PA(14:1(9Z)/22:2(13Z,16Z)); enzyme: 1-acyl-sn-glycerol-3-phosphate acyltransferase alpha (AGPAT1)
4. PA(14:1(9Z)/22:2(13Z,16Z)) + Water => DG(14:1(9Z)/22:2(13Z,16Z)/0:0) + Phosphate; enzyme: Phosphatidate phosphatase LPIN1 (LPIN1)
5. DG(14:1(9Z)/22:2(13Z,16Z)/0:0) + Meadoyl-CoA => Coenzyme A + TG(14:1(9Z)/22:2(13Z,16Z)/20:3(5Z,8Z,11Z)); enzyme: Diacylglycerol O-acyltransferase 1 (DGAT1)

Linked pathways
Glycolysis via Dihydroxyacetone phosphate

Proteins
Glycerol-3-phosphate acyltransferase 1, mitochondrial (GPAM, Q9HCL2); Glycerol-3-phosphate dehydrogenase [NAD(+)], cytoplasmic (GPD1, P21695); 1-acyl-sn-glycerol-3-phosphate acyltransferase alpha (AGPAT1, Q99943); Diacylglycerol O-acyltransferase 1 (DGAT1, O75907); Phosphatidate phosphatase LPIN1 (LPIN1, Q14693)

Metabolites
Coenzyme A; DG(14:1(9Z)/22:2(13Z,16Z)/0:0); Dihydroxyacetone phosphate; Docosadienoyl-CoA; Glycerol 3-phosphate; Hydrogen Ion; LPA(14:1(9Z)/0:0); Meadoyl-CoA; Myristoleoyl-CoA; NAD; NADH; PA(14:1(9Z)/22:2(13Z,16Z)); Phosphate; TG(14:1(9Z)/22:2(13Z,16Z)/20:3(5Z,8Z,11Z)); Water

References
PMID 18238778, PMID 21873652, PMID 16214399, PMID 8944226, PMID 24549054, PMID 7772607, PMID 14702039, PMID 17974005

Pathway: De Novo Triacylglycerol Biosynthesis TG(14:1(9Z)/22:2(13Z,16Z)/20:3(5Z,8Z,11Z)) (SMP0021005, PW021880)